Faecimonas_sp017886705_corn_gapFilled_adapted (ParkinsonLab/Chicken_microbiome): 1,3-propanediol biosynthesis (engineered)
Organism: an organism or community that the file does not name
9 reactions and 3 genes.

- D-glucose-6-phosphate <-> D-fructose-6-phosphate in the cytosol. D-glucose-6-phosphate aldose-ketose-isomerase (EC 5.3.1.9), encoded by k141_166_11317_12375. KEGG R00771; MetaNetX MNXR106678.
- beta-D-Glucose 6-phosphate <-> D-fructose-6-phosphate in the cytosol. beta-D-Glucose 6-phosphate ketol-isomerase (EC 5.3.1.9), encoded by k141_166_11317_12375.
- D-fructose-1,6-bisphosphate <-> Glycerone-phosphate + Glyceraldehyde3-phosphate in the cytosol. D-fructose-1,6-bisphosphate D-glyceraldehyde-3-phosphate-lyase (glycerone-phosphate-forming) (EC 4.1.2.13, 4.1.2.7), encoded by k141_198_44128_44964. KEGG R01068; MetaNetX MNXR99459.
- H+ + NADH + Glycerone-phosphate -> NAD + Glycerol-3-phosphate in the cytosol. sn-Glycerol-3-phosphate:NAD+ 2-oxidoreductase (EC 1.1.1.94), encoded by k141_180_6823_5843. KEGG R00842; MetaNetX MNXR99876.
- Sedoheptulose 1,7-bisphosphate <-> Glycerone-phosphate + D-Erythrose4-phosphate in the cytosol. Sedoheptulose 1,7-bisphosphate D-glyceraldehyde-3-phosphate-lyase (EC 4.1.2.13, 4.1.2.7), encoded by k141_198_44128_44964. KEGG R01829; MetaNetX MNXR99461.
- D-fructose-1-phosphate <-> Glycerone-phosphate + D-Glyceraldehyde in the cytosol. D-Fructose 1-phosphate D-glyceraldehyde-3-phosphate-lyase (EC 4.1.2.13, 4.1.2.7), encoded by k141_198_44128_44964. KEGG R02568; MetaNetX MNXR99460.
- 1,6-di-O-phosphonato-beta-D-fructofuranose <-> Glycerone-phosphate + Glyceraldehyde3-phosphate in the cytosol. beta-D-fructose-1,6-bisphosphate D-glyceraldehyde-3-phosphate-lyase (glycerone-phosphate-forming) (EC 4.1.2.13, 4.1.2.7), encoded by k141_198_44128_44964.
- D-glucose-6-phosphate <-> beta-D-Glucose 6-phosphate in the cytosol. alpha-D-Glucose 6-phosphate ketol-isomerase (EC 5.3.1.9), encoded by k141_166_11317_12375.
- 6-O-phosphonato-alpha-D-glucopyranose <-> 6-O-phosphonato-beta-D-fructofuranose in the cytosol. alpha-D-Glucose 6-phosphate ketol-isomerase (EC 5.3.1.9), encoded by k141_166_11317_12375.

Genes: k141_166_11317_12375, k141_180_6823_5843, k141_198_44128_44964